Phenylalanine metabolism in Escherichia coli 5905
Subsystem of AGORA2 Escherichia coli 5905, a genome-scale metabolic model of Escherichia coli 5905, version 2.01. It holds 33 reactions and 39 genes.

1. 3-hydroxycinnamate hydroxylase (3HCINNMH), EC 1.14.13.-
   3-hydroxycinnamic acid + H+ + NADH + O2 → 2,3-dihydroxicinnamic acid + H2O + NAD+  (cytosol)
   Genes: BE22_RS22205

2. 2,3-dihydroxycinnamate 1,2-dioxygenase (DHCINDO), EC 1.13.11.16
   2,3-dihydroxicinnamic acid + O2 → H+ + 2-hydroxy-6-ketononatrienedioate  (cytosol)
   Genes: BE22_RS22200

3. 2-hydroxy-6-ketononotrienedioate hydrolase (HKNTDH), EC 3.7.1.14
   H2O + 2-hydroxy-6-ketononatrienedioate → Fumarate + H+ + 2-Oxopent-4-enoate  (cytosol)
   Genes: BE22_RS22195

4. 2-oxopent-4-enoate hydratase (OP4ENH), EC 4.2.1.80
   H2O + 2-Oxopent-4-enoate → 4-Hydroxy-2-oxopentanoate  (cytosol)
   Genes: BE22_RS22190 or WP_000160723.1

5. 4-hydroxy-2-oxopentanoate aldolase (HOPNTAL), EC 4.1.3.39
   4-Hydroxy-2-oxopentanoate → Acetaldehyde + Pyruvate  (cytosol)
   Genes: (BE22_RS22180 or WP_001013523.1) or (WP_001013523.1 or BE22_RS22180)

6. 3-(3-hydroxy-phenyl)propionate hydroxylase (3HPPPNH), EC 1.14.13.-
   3-(3-hydroxy-phenyl)propionate + H+ + NADH + O2 → 3-(2,3-Dihydroxyphenyl)propanoate + H2O + NAD+  (cytosol)
   Genes: BE22_RS22205

7. 2,3-dihydroxypheylpropionate 1,2-dioxygenase (HPPPNDO), EC 1.13.11.16
   3-(2,3-Dihydroxyphenyl)propanoate + O2 → H+ + 2-Hydroxy-6-oxonona-2,4-diene-1,9-dioate  (cytosol)
   Genes: BE22_RS22200

8. 2-hydroxy-6-ketonona-2,4-dienedioic acid hydrolase (HKNDDH), EC 3.7.1.-
   H2O + 2-Hydroxy-6-oxonona-2,4-diene-1,9-dioate → H+ + 2-Oxopent-4-enoate + Succinate  (cytosol)
   Genes: BE22_RS22195

9. 3-deoxy-D-arabino-heptulosonate 7-phosphate synthetase (DDPA), EC 4.1.2.15
   D-Erythrose 4-phosphate + H2O + Phosphoenolpyruvate → 2-Dehydro-3-deoxy-D-arabino-heptonate 7-phosphate + phosphate  (cytosol)
   Genes: unknown gene and (BE22_RS20265 or BE22_RS13275 or BE22_RS08155) and unknown gene

10. 3-dehydroquinate synthase (DHQS), EC 4.2.3.4
   2-Dehydro-3-deoxy-D-arabino-heptonate 7-phosphate → 3-Dehydroquinate + phosphate  (cytosol)
   Genes: WP_000439863.1 or BE22_RS04225

11. 3-dehydroquinate dehydratase, irreversible (DHQTi), EC 4.2.1.10
   3-Dehydroquinate → 3-Dehydroshikimate + H2O  (cytosol)
   Genes: BE22_RS13340

12. shikimate dehydrogenase (SHK3Dr), EC 1.1.1.25
   3-Dehydroshikimate + H+ + NADPH ⇌ NADP+ + Shikimate  (cytosol)
   Genes: BE22_RS04645 or BE22_RS13345 or WP_000451254.1 or WP_000383479.1

13. shikimate:NAD+ 3-oxidoreductase (SHK3OR)
   NAD+ + Shikimate ⇌ 3-Dehydroshikimate + H+ + NADH  (cytosol)
   Genes: WP_000383479.1

14. shikimate kinase (SHKK), EC 2.7.1.71
   ATP + Shikimate → ADP + H+ + Shikimate 5-phosphate  (cytosol)
   Genes: 1005558.3.4618_1.peg or 1005558.3.828_3.peg

15. 3-phosphoshikimate 1-carboxyvinyltransferase (PSCVT), EC 2.5.1.19
   Phosphoenolpyruvate + Shikimate 5-phosphate ⇌ 5-O-(1-Carboxyvinyl)-3-phosphoshikimate + phosphate  (cytosol)
   Genes: 1005558.3.1410_6.peg

16. chorismate synthase (CHORS), EC 4.2.3.5
   5-O-(1-Carboxyvinyl)-3-phosphoshikimate → chorismate + phosphate  (cytosol)
   Genes: 1005558.3.3471.peg

17. chorismate mutase (CHORM), EC 5.4.99.5
   chorismate → Prephenate  (cytosol)
   Genes: 1005558.3.3766_10_13.peg or 1005558.3.3767_10_23.peg or 1005558.3.908_10.peg

18. L-arogenate aminotransferase (LAGAT)
   L-Arogenate + 2-Oxoglutarate ⇌ L-glutamate + Prephenate  (cytosol)
   Genes: WP_001303670.1 or BE22_RS05605

19. Phenylalanine Transaminase (PHETA1), EC 2.6.1.1, 2.6.1.42, 2.6.1.5, 2.6.1.57, 2.6.1.58, 2.6.1.9
   2-Oxoglutarate + L-phenylalanine ⇌ L-glutamate + keto-phenylpyruvate  (cytosol)
   Genes: 1005558.3.1430_16_21.peg or 1005558.3.1430_16_21.peg or 1005558.3.244_21.peg or 1005558.3.3076_20.peg or 1005558.3.5383_16.peg

20. L-arogenate:2-oxoglutarate aminotransferase (LARGNAT), EC 2.6.1.57
   L-Arogenate + Oxaloacetate ⇌ L-aspartate + Prephenate  (cytosol)
   Genes: 1005558.3.1430_16_21.peg or 1005558.3.1430_16_21.peg or 1005558.3.244_21.peg or 1005558.3.3076_20.peg or 1005558.3.5383_16.peg

21. prephenate dehydratase (PPNDH), EC 4.2.1.51
   H+ + Prephenate → CO2 + H2O + keto-phenylpyruvate  (cytosol)
   Genes: 1005558.3.3766_10_13.peg

22. L-quinate:NADP+ 3-oxidoreductase (QUI3OR)
   NADP+ + Quinate ⇌ 3-Dehydroquinate + H+ + NADPH  (cytosol)
   Genes: WP_000383479.1

23. Quinate:NAD+ 5-oxidoreductase (QUI5OR)
   NAD+ + Quinate ⇌ 3-Dehydroquinate + H+ + NADH  (cytosol)
   Genes: WP_000383479.1

24. Melilotate 3-monooxygenase (MELTOX), EC 1.14.13.4
   H+ + Melilotate + NADH + O2 → 3-(2,3-Dihydroxyphenyl)propanoate + H2O + NAD+  (cytosol)
   Genes: BE22_RS22205

25. Phenylacetate Coenzyme A Ligase (PACCOAL), EC 6.2.1.30
   ATP + CoA + phenylacetate → AMP + phenylacetyl-CoA(4-) + Diphosphate  (cytosol)

26. predicted multicomponent oxygenase/reductase subunit for phenylacetic acid degradation (PHACOAO), EC 1.14.13.149
   H2O + O2 + phenylacetyl-CoA(4-) → cis-dihydrodiol derivative of phenylacetyl-CoA  (cytosol)

27. Beta-ketoadipyl-CoA thiolase (KACOAT2), EC 2.3.1.16
   CoA + cis-dihydrodiol derivative of phenylacetyl-CoA + H2O → Acetyl-CoA + 3-hydroxyadipyl-CoA  (cytosol)

28. L-Phenylalanine Carboxy-Lyase (PHYCBOXL), EC 4.1.1.28, 4.1.1.53
   H+ + L-phenylalanine → CO2 + 2-phenylethanamine  (cytosol)
   Genes: WP_001005582.1 or BE22_RS01265

29. Phenylpropanoate Dioxygenase (PPPNDO), EC 1.14.12.19
   H+ + NADH + O2 + Phenylpropanoate → cis-3-(3-carboxyethyl)-3,5-cyclohexadiene-1,2-diol + NAD+  (cytosol)
   Genes: BE22_RS08485 or BE22_RS08480 or (BE22_RS0128215 and BE22_RS08470)

30. 2,3-dihydroxyphenylpropionate dehydrogenase (DHPPD), EC 1.3.1.87
   cis-3-(3-carboxyethyl)-3,5-cyclohexadiene-1,2-diol + NAD+ → 3-(2,3-Dihydroxyphenyl)propanoate + H+ + NADH  (cytosol)
   Genes: BE22_RS08475

31. L-Phenylalanine ammonia-lyase (PhAL)
   L-phenylalanine ⇌ trans-Cinnamate + Ammonium  (cytosol)
   Genes: BE22_RS30275 or WP_001301840.1

32. Cinnamate dioxygenase (CINNDO), EC 1.14.12.19, 1.14.12.-
   trans-Cinnamate + H+ + NADH + O2 → cis-3-(3-carboxyethenyl)-3,5-cyclohexadiene-1,2-diol + NAD+  (cytosol)
   Genes: BE22_RS08485 or BE22_RS08480

33. 2,3-dihydroxycinnamate dehydrogenase (DHCIND), EC 1.3.1.87
   cis-3-(3-carboxyethenyl)-3,5-cyclohexadiene-1,2-diol + NAD+ → 2,3-dihydroxicinnamic acid + H+ + NADH  (cytosol)
   Genes: BE22_RS08475